Organism: Haemophilus influenzae 86-028NP
Category: Metabolite Pathway / Metabolic
Propagated by homology from SMP0001046

Description
Phospholipids are membrane components in E. coli. The major phospholipids of E. coli are phosphatidylethanolamine, phosphatidylglycerol, and cardiolipin. All phospholipids contain sn-glycerol-3-phosphate esterified with fatty acids at the sn-1 and sn-2 positions. The reaction starts from a glycerone phosphate (dihydroxyacetone phosphate) produced in glycolysis. The glycerone phosphate is transformed into an sn-glycerol 3-phosphate (glycerol 3 phosphate) by NADPH-driven glycerol-3-phosphate dehydrogenase. sn-Glycerol 3-phosphate is transformed to a 1-acyl-sn-glycerol 3-phosphate (lysophosphatidic acid). This can be achieved by an sn-glycerol-3-phosphate acyltransferase that interacts either with a long-chain acyl-CoA or with an acyl-[acp]. The 1-acyl-sn-glycerol 3-phosphate is transformed into a 1,2-diacyl-sn-glycerol 3-phosphate (phosphatidic acid) through a 1-acylglycerol-3-phosphate O-acyltransferase. This compound is then converted into a CPD-diacylglycerol through a CTP phosphatidate cytididyltransferase. CPD-diacylglycerol can be transformed either into an L-1-phosphatidylserine or an L-1-phosphatidylglycerol-phosphate through a phosphatidylserine synthase or a phosphatidylglycerophosphate synthase, respectively. The L-1-phosphatidylserine transforms into L-1-phosphatidylethanolamine through a phosphatidylserine decarboxylase. On the other hand, L-1-phosphatidylglycerol-phosphate gets transformed into an L-1-phosphatidyl-glycerol through a phosphatidylglycerophosphatase. These 2 products combine to produce a cardiolipin and an ethanolamine. The L-1 phosphatidyl-glycerol can also interact with cardiolipin synthase resulting in a glycerol and a cardiolipin.

Pathway: Phospholipid Biosynthesis CL(14:0/15:0cycw5/17:0cycw7/14:0) (SMP0603563)